Nitrogen cycle - Hymenobacter sp. DG25A
KEGG pathway hye01310
Organism: Hymenobacter sp. DG25A (Prokaryotes > Bacteria > Bacteroidota > Hymenobacter)
Projected from a reference pathway through KEGG orthologs, so not all of it need apply to this organism.
Class: Pathway map

## Reactions
  Nitrite => Nitric oxide. Nitric oxide + H2O + Ferricytochrome c <=> Nitrite + Ferrocytochrome c + H+ (R00783, EC 1.7.2.1). Catalysed by nitrite reductase (NO-forming): AM218_08750.
  Nitrite => Nitric oxide. Nitric oxide + H2O + Oxidized azurin <=> Nitrite + Reduced azurin + H+ (R00785, EC 1.7.2.1). Catalysed by nitrite reductase (NO-forming): AM218_08750.
